A KEGG organism pathway
Organism: Synechococcus elongatus PCC6301 (Prokaryotes > Bacteria > Cyanobacteriota > Synechococcus) (part 6 of 6)
Projected from a reference pathway through KEGG orthologs, so not all of it need apply to this organism.

## Further reactions
  Propanoate <=> Propanoyl-CoA. ATP + Propanoate + CoA <=> AMP + Diphosphate + Propanoyl-CoA (R00925, EC 6.2.1.1). Catalysed by acetyl-CoA synthetase: syc0203_c.
  Propanoate <=> Propanoyl phosphate. ATP + Propanoate <=> ADP + Propanoyl phosphate (R01353, EC 2.7.2.1). Catalysed by acetate kinase: ackA.
  D-Tagatose 6-phosphate <=> D-Tagatose 1,6-bisphosphate. D-Tagatose 6-phosphate + ATP <=> D-Tagatose 1,6-bisphosphate + ADP (R03236, EC 2.7.1.11). Catalysed by ATP-dependent phosphofructokinase / diphosphate-dependent phosphofructokinase: pfkA.
  myo-Inositol 4-phosphate <=> myo-Inositol. myo-Inositol 4-phosphate + H2O <=> myo-Inositol + Orthophosphate (R01186, EC 3.1.3.25). Catalysed by myo-inositol-1(or 4)-monophosphatase: impA, syc2329_c.
  Glycerone <=> Glycerol. Glycerol + NAD+ <=> Glycerone + NADH + H+ (R01034, EC 1.1.1.6). Catalysed by glycerol dehydrogenase: gldA (syc2433_d).
  N-Carbamoylputrescine <=> Putrescine. N-Carbamoylputrescine + H2O <=> Putrescine + CO2 + Ammonia (R01152, EC 3.5.1.53). Catalysed by N-carbamoylputrescine amidase: syc1946_d.
  4-Aminobutyraldehyde <=> 4-Aminobutanoate. 4-Aminobutyraldehyde + NADP+ + H2O <=> 4-Aminobutanoate + NADPH + H+ (R01986, EC 1.2.1.3). Catalysed by aldehyde dehydrogenase (NAD+): syc1030_d.
  4-Aminobutyraldehyde <=> 4-Aminobutanoate. 4-Aminobutyraldehyde + NAD+ + H2O <=> 4-Aminobutanoate + NADH + H+ (R02549, EC 1.2.1.3). Catalysed by aldehyde dehydrogenase (NAD+): syc1030_d.
  L-Noradrenaline <=> 3,4-Dihydroxymandelaldehyde. L-Noradrenaline + H2O + Oxygen <=> 3,4-Dihydroxymandelaldehyde + Ammonia + Hydrogen peroxide (R02532, EC 1.4.3.4). Catalysed by monoamine oxidase: syc1144_c.
  3,4-Dihydroxymandelaldehyde <=> L-Adrenaline. L-Adrenaline + H2O + Oxygen <=> 3,4-Dihydroxymandelaldehyde + Methylamine + Hydrogen peroxide (R02919, EC 1.4.3.4). Catalysed by monoamine oxidase: syc1144_c.
  L-Metanephrine <=> 3-Methoxy-4-hydroxyphenylglycolaldehyde. L-Metanephrine + H2O + Oxygen <=> 3-Methoxy-4-hydroxyphenylglycolaldehyde + Hydrogen peroxide + Methylamine (R04894, EC 1.4.3.4). Catalysed by monoamine oxidase: syc1144_c.
  3,4-Dihydroxymandelaldehyde <=> 3,4-Dihydroxyphenylethyleneglycol. 3,4-Dihydroxyphenylethyleneglycol + NAD+ <=> 3,4-Dihydroxymandelaldehyde + NADH + H+ (R04880, EC 1.1.1.1). Catalysed by S-(hydroxymethyl)glutathione dehydrogenase / alcohol dehydrogenase: syc1059_d.
  L-Normetanephrine <=> 3-Methoxy-4-hydroxyphenylglycolaldehyde. L-Normetanephrine + H2O + Oxygen <=> 3-Methoxy-4-hydroxyphenylglycolaldehyde + Ammonia + Hydrogen peroxide (R04893, EC 1.4.3.4). Catalysed by monoamine oxidase: syc1144_c.
  Creatinine <=> Creatine. Creatinine + H2O <=> Creatine (R01884, EC 3.5.2.10). Catalysed by creatinine amidohydrolase: syc0049_d, syc0863_d.
  Creatinine <=> N-Methylhydantoin. Creatinine + H2O <=> N-Methylhydantoin + Ammonia (R02922, EC 3.5.4.21). Catalysed by cytosine/creatinine deaminase: codA.
  3'-Phosphoadenylyl sulfate <=> Adenylyl sulfate. 3'-Phosphoadenylyl sulfate + H2O <=> Adenylyl sulfate + Orthophosphate (R00508, EC 3.1.3.7). Catalysed by 3'(2'), 5'-bisphosphate nucleotidase: syc0577_c, cysQ (syc1336_d).
  sn-Glycerol 3-phosphate <=> 1-Acyl-sn-glycerol 3-phosphate. Acyl phosphate + sn-Glycerol 3-phosphate <=> 1-Acyl-sn-glycerol 3-phosphate + Orthophosphate (R12241, EC 2.3.1.275). Catalysed by acyl phosphate:glycerol-3-phosphate acyltransferase: syc2036_c.
  1,2-Diacyl-sn-glycerol <=> Phosphatidate. ATP + 1,2-Diacyl-sn-glycerol <=> ADP + Phosphatidate (R02240, EC 2.7.1.107). Catalysed by diacylglycerol kinase (ATP): dgkA (syc1114_d).
  1,2-Diacyl-sn-glycerol <=> 3-D-Glucosyl-1,2-diacylglycerol. UDP-glucose + 1,2-Diacyl-sn-glycerol <=> UDP + 3-D-Glucosyl-1,2-diacylglycerol (R02689, EC 2.4.1.336). Catalysed by 1,2-diacylglycerol 3-beta-glucosyltransferase: syc0466_c.
  3-D-Glucosyl-1,2-diacylglycerol <=> 1,2-Diacyl-3-beta-D-galactosyl-sn-glycerol (R11080, EC 5.1.3.34). Catalysed by monoglucosyldiacylglycerol epimerase: syc0679_d.
  N-Acetyl-D-glucosamine 6-phosphate <=> D-Glucosamine 6-phosphate. N-Acetyl-D-glucosamine 6-phosphate + H2O <=> D-Glucosamine 6-phosphate + Acetate (R02059, EC 3.5.1.25). Catalysed by N-acetylglucosamine-6-phosphate deacetylase: nagA (syc1078_d).
  N-Acetyl-D-glucosamine 6-phosphate <=> N-Acetyl-D-mannosamine 6-phosphate (R02087, EC 5.1.3.9). Catalysed by N-acylglucosamine-6-phosphate 2-epimerase: syc1640_d.
  N-Acetyl-D-glucosamine 6-phosphate <=> N-Acetylmuramic acid 6-phosphate. (R)-Lactate + N-Acetyl-D-glucosamine 6-phosphate <=> N-Acetylmuramic acid 6-phosphate + H2O (R08555, EC 4.2.1.126). Catalysed by N-acetylmuramic acid 6-phosphate etherase: syc1533_d.
  3-(Methylthio)propanoate <=> 1,2-Dihydroxy-5-(methylthio)pent-1-en-3-one. 1,2-Dihydroxy-5-(methylthio)pent-1-en-3-one + Oxygen <=> 3-(Methylthio)propanoate + Formate + CO (R07363, EC 1.13.11.53). Catalysed by 1,2-dihydroxy-3-keto-5-methylthiopentene dioxygenase: syc0916_c.
  CDP-diacylglycerol <=> Phosphatidylglycerophosphate. CDP-diacylglycerol + sn-Glycerol 3-phosphate <=> CMP + Phosphatidylglycerophosphate (R01801, EC 2.7.8.5). Catalysed by CDP-diacylglycerol---glycerol-3-phosphate 3-phosphatidyltransferase: pgsA (syc2269_c).
  Phosphatidylglycerophosphate <=> Phosphatidylglycerol. Phosphatidylglycerophosphate + H2O <=> Phosphatidylglycerol + Orthophosphate (R02029, EC 3.1.3.27). Catalysed by phosphatidylglycerophosphatase: syc1709_d.
  D-Glucose 6-phosphate <=> D-Glucose. ATP + D-Glucose <=> ADP + D-Glucose 6-phosphate (R00299, EC 2.7.1.2). Catalysed by glucokinase: glk; glucokinase: xylR.
  D-Glucose 6-phosphate <=> D-Fructose 6-phosphate (R00771, EC 5.3.1.9). Catalysed by glucose-6-phosphate isomerase: pgi.
  Glutathione <=> Cys-Gly. Glutathione + H2O <=> Cys-Gly + L-Glutamate (R00494, EC 3.4.19.13). Catalysed by gamma-glutamyltranspeptidase / glutathione hydrolase: ggt (syc1325_c).
  Cys-Gly <=> Glycine + L-Cysteine. Cys-Gly + H2O <=> L-Cysteine + Glycine (R00899, EC 3.4.11.1, 3.4.11.2). Catalysed by leucyl aminopeptidase: syc0360_d; aminopeptidase N: pepN (syc0414_c).
  Glutathione <=> (5-L-Glutamyl)-L-amino acid. Glutathione + L-Amino acid <=> Cys-Gly + (5-L-Glutamyl)-L-amino acid (R01262, EC 2.3.2.2). Catalysed by gamma-glutamyltranspeptidase / glutathione hydrolase: ggt.
  Glutathione <=> R-S-Glutathione. RX + Glutathione <=> Halide + R-S-Glutathione (R03522, EC 2.5.1.18). Catalysed by glutathione S-transferase: gst (syc0295_c), gst1 (syc0749_d), syc0765_d, syc1096_d, syc1953_c.
  R-S-Glutathione <=> R-S-Cysteinylglycine. R-S-Glutathione + H2O <=> R-S-Cysteinylglycine + L-Glutamate (R03916, EC 2.3.2.2). Catalysed by gamma-glutamyltranspeptidase / glutathione hydrolase: ggt.
  R-S-Cysteinylglycine <=> S-Substituted L-cysteine. R-S-Cysteinylglycine + H2O <=> S-Substituted L-cysteine + Glycine (R04951, EC 3.4.11.1, 3.4.11.2). Catalysed by leucyl aminopeptidase: syc0360_d; aminopeptidase N: pepN.
  Glutathione disulfide <=> Glutathione. 2 Glutathione + NADP+ <=> Glutathione disulfide + NADPH + H+ (R00115, EC 1.8.1.7). Catalysed by glutathione reductase (NADPH): gor (syc0698_d).
  Glutathione <=> 5-Oxoproline + Cys-Gly. Glutathione <=> Cys-Gly + 5-Oxoproline (R11861, EC 4.3.2.7). Catalysed by glutathione-specific gamma-glutamylcyclotransferase: syc0415_d.
  Glutathione disulfide <=> Glutathione. Hydrogen peroxide + 2 Glutathione <=> Glutathione disulfide + 2 H2O (R00274, EC 1.11.1.9). Catalysed by glutathione peroxidase: gpx1 (syc0336_c).
  4-Hydroxy-2-oxoglutarate <=> Glyoxylate. 4-Hydroxy-2-oxoglutarate <=> Pyruvate + Glyoxylate (R00470, EC 4.1.3.42). Catalysed by 2-dehydro-3-deoxyphosphogluconate aldolase / (4S)-4-hydroxy-2-oxoglutarate aldolase: eda.
  L-Asparagine <=> L-Aspartate. L-Asparagine + H2O <=> L-Aspartate + Ammonia (R00485, EC 3.5.1.1). Catalysed by L-asparaginase: syc1340_c.
  Nitrile <=> Ammonia. Nitrile + 2 H2O <=> Carboxylate + Ammonia (R00540, EC 3.5.5.1). Catalysed by nitrilase: merR.
  ITP <=> IMP. ITP + H2O <=> IMP + Diphosphate (R00720, EC 3.6.1.66). Catalysed by XTP/dITP diphosphohydrolase: syc0285_d.
  ITP <=> IDP. ATP + IDP <=> ADP + ITP (R00722, EC 2.7.4.6). Catalysed by nucleoside-diphosphate kinase: ndk.
  Ethanol <=> Acetaldehyde. Ethanol + NAD+ <=> Acetaldehyde + NADH + H+ (R00754, EC 1.1.1.1). Catalysed by S-(hydroxymethyl)glutathione dehydrogenase / alcohol dehydrogenase: syc1059_d.
  Sucrose 6'-phosphate <=> UDP-glucose. UDP-glucose + D-Fructose 6-phosphate <=> UDP + Sucrose 6'-phosphate (R00766, EC 2.4.1.14). Catalysed by sucrose-phosphate synthase: sps (syc0730_d).
  Dolichyl phosphate D-mannose <=> GDP-mannose + Dolichyl phosphate. GDP-mannose + Dolichyl phosphate <=> GDP + Dolichyl phosphate D-mannose (R01009, EC 2.4.1.83). Catalysed by dolichol-phosphate mannosyltransferase: syc1355_d.
  ADP-ribose <=> D-Ribose 5-phosphate. ADP-ribose + H2O <=> AMP + D-Ribose 5-phosphate (R01054, EC 3.6.1.13, 3.6.1.-). Catalysed by ADP-ribose diphosphatase: syc1828_d.
  O-Acetyl-L-homoserine <=> L-Homocysteine. O-Acetyl-L-homoserine + Hydrogen sulfide <=> L-Homocysteine + Acetate (R01287, EC 2.5.1.49). Catalysed by O-acetylhomoserine (thiol)-lyase: metY.
  Acyl-[acyl-carrier protein] <=> trans-2,3-Dehydroacyl-[acyl-carrier protein]. Acyl-[acyl-carrier protein] + NADP+ <=> trans-2,3-Dehydroacyl-[acyl-carrier protein] + NADPH + H+ (R01404, EC 1.3.1.10). Catalysed by enoyl-[acyl-carrier protein] reductase I: fabI.
  5-Methylcytosine <=> Thymine. 5-Methylcytosine + H2O <=> Thymine + Ammonia (R01411, EC 3.5.4.1). Catalysed by cytosine/creatinine deaminase: codA.
  Cob(I)alamin <=> Cobamide coenzyme. ATP + Cob(I)alamin <=> Triphosphate + Cobamide coenzyme (R01492, EC 2.5.1.17). Catalysed by cob(I)alamin adenosyltransferase: cobO; cob(I)alamin adenosyltransferase: syc0169_d, cobO.
  Deoxycytidine <=> dCMP. dCMP + H2O <=> Deoxycytidine + Orthophosphate (R01664, EC 3.1.3.5). Catalysed by 5'/3'-nucleotidase: surE.
  Pyridoxal <=> Pyridoxamine. Pyridoxamine + H2O + Oxygen <=> Pyridoxal + Ammonia + Hydrogen peroxide (R01710, EC 1.4.3.5). Catalysed by pyridoxamine 5'-phosphate oxidase: syc1434_d.
  Pyridoxal <=> Pyridoxine. Pyridoxine + Oxygen <=> Pyridoxal + Hydrogen peroxide (R01711, EC 1.4.3.5). Catalysed by pyridoxamine 5'-phosphate oxidase: syc1434_d.
  (R)-S-Lactoylglutathione <=> (R)-Lactate. (R)-S-Lactoylglutathione + H2O <=> Glutathione + (R)-Lactate (R01736, EC 3.1.2.6). Catalysed by hydroxyacylglutathione hydrolase: syc0152_d.
  O-Acetyl-L-homoserine <=> L-Homoserine. Acetyl-CoA + L-Homoserine <=> CoA + O-Acetyl-L-homoserine (R01776, EC 2.3.1.31). Catalysed by homoserine O-acetyltransferase/O-succinyltransferase: metX; homoserine O-succinyltransferase/O-acetyltransferase: metA.
  O-Acetyl-L-homoserine <=> L-Homocysteine. O-Acetyl-L-homoserine + Thiosulfate + Thioredoxin + H+ <=> L-Homocysteine + Sulfite + Thioredoxin disulfide + Acetate (R02026). Catalysed by O-acetylhomoserine (thiol)-lyase: metY.
  Imidazole-4-acetaldehyde <=> Imidazole-4-acetate. Imidazole-4-acetaldehyde + NAD+ + H2O <=> Imidazole-4-acetate + NADH + H+ (R04065, EC 1.2.1.3). Catalysed by aldehyde dehydrogenase (NAD+): syc1030_d.
  N-Methylhistamine <=> Methylimidazole acetaldehyde. N-Methylhistamine + H2O + Oxygen <=> Methylimidazole acetaldehyde + Ammonia + Hydrogen peroxide (R04674, EC 1.4.3.4). Catalysed by monoamine oxidase: syc1144_c.
  (S)-Lactaldehyde <=> Methylglyoxal. (S)-Lactaldehyde + NAD+ <=> Methylglyoxal + NADH + H+ (R10715, EC 1.1.1.6). Catalysed by glycerol dehydrogenase: gldA.
  Nicotinamide-beta-riboside <=> Nicotinamide D-ribonucleotide. Nicotinamide D-ribonucleotide + H2O <=> Nicotinamide-beta-riboside + Orthophosphate (R02323, EC 3.1.3.5). Catalysed by 5'/3'-nucleotidase: surE.
  Nicotinamide D-ribonucleotide <=> NAD+. ATP + Nicotinamide D-ribonucleotide <=> Diphosphate + NAD+ (R00137, EC 2.7.7.1, 2.7.7.18). Catalysed by nicotinate-nucleotide adenylyltransferase: nadD; bifunctional NMN adenylyltransferase/nudix hydrolase: syc1306_c.
  Nicotinamide D-ribonucleotide <=> Nicotinamide. Nicotinamide D-ribonucleotide + Diphosphate <=> Nicotinamide + 5-Phospho-alpha-D-ribose 1-diphosphate (R01271, EC 2.4.2.12). Catalysed by nicotinamide phosphoribosyltransferase: syc1305_c.
  Deoxycytidine <=> Deoxyuridine. Deoxycytidine + H2O <=> Deoxyuridine + Ammonia (R02485, EC 3.5.4.5). Catalysed by cytidine deaminase: syc1952_c.
  Deoxyuridine <=> dUMP. dUMP + H2O <=> Deoxyuridine + Orthophosphate (R02102, EC 3.1.3.5). Catalysed by 5'/3'-nucleotidase: surE.
  (R)-S-Lactoylglutathione <=> Methylglyoxal. (R)-S-Lactoylglutathione <=> Glutathione + Methylglyoxal (R02530, EC 4.4.1.5). Catalysed by lactoylglutathione lyase: gloA (syc0887_d).
  beta-D-Fructose 6-phosphate <=> alpha-D-Glucose 6-phosphate. alpha-D-Glucose 6-phosphate <=> beta-D-Fructose 6-phosphate (R02740, EC 5.3.1.9). Catalysed by glucose-6-phosphate isomerase: pgi.
  2-Deoxy-D-ribose 5-phosphate <=> D-Glyceraldehyde 3-phosphate. 2-Deoxy-D-ribose 5-phosphate <=> D-Glyceraldehyde 3-phosphate + Acetaldehyde (R01066, EC 4.1.2.4). Catalysed by deoxyribose-phosphate aldolase: deoC (syc0561_c).
  3-Oxoacyl-[acyl-carrier protein] <=> (3R)-3-Hydroxyacyl-[acyl-carrier protein]. (3R)-3-Hydroxyacyl-[acyl-carrier protein] + NADP+ <=> 3-Oxoacyl-[acyl-carrier protein] + NADPH + H+ (R02767, EC 1.1.1.100). Catalysed by 3-oxoacyl-[acyl-carrier protein] reductase: fabG.
  (3R)-3-Hydroxyacyl-[acyl-carrier protein] <=> trans-2,3-Dehydroacyl-[acyl-carrier protein]. (3R)-3-Hydroxyacyl-[acyl-carrier protein] <=> trans-2,3-Dehydroacyl-[acyl-carrier protein] + H2O (R10208, EC 4.2.1.59). Catalysed by 3-hydroxyacyl-[acyl-carrier-protein] dehydratase: fabA.
  UDP-N-acetylmuramoyl-L-alanine <=> UDP-N-acetylmuramoyl-L-alanyl-D-glutamate. ATP + UDP-N-acetylmuramoyl-L-alanine + D-Glutamate <=> ADP + Orthophosphate + UDP-N-acetylmuramoyl-L-alanyl-D-glutamate (R02783, EC 6.3.2.9). Catalysed by UDP-N-acetylmuramoylalanine--D-glutamate ligase: murD (syc2422_c).
  UDP-N-acetylmuramoyl-L-alanyl-gamma-D-glutamyl-L-lysine <=> UDPMurNAc(oyl-L-Ala-D-gamma-Glu-L-Lys-D-Ala-D-Ala). ATP + UDP-N-acetylmuramoyl-L-alanyl-gamma-D-glutamyl-L-lysine + D-Alanyl-D-alanine <=> ADP + Orthophosphate + UDPMurNAc(oyl-L-Ala-D-gamma-Glu-L-Lys-D-Ala-D-Ala) (R04573, EC 6.3.2.10). Catalysed by UDP-N-acetylmuramoyl-tripeptide--D-alanyl-D-alanine ligase: murF.
  UDPMurNAc(oyl-L-Ala-D-gamma-Glu-L-Lys-D-Ala-D-Ala) <=> MurAc(oyl-L-Ala-D-gamma-Glu-L-Lys-D-Ala-D-Ala)-diphospho-undecaprenol. UDPMurNAc(oyl-L-Ala-D-gamma-Glu-L-Lys-D-Ala-D-Ala) + di-trans,poly-cis-Undecaprenyl phosphate <=> UMP + MurAc(oyl-L-Ala-D-gamma-Glu-L-Lys-D-Ala-D-Ala)-diphospho-undecaprenol (R05629, EC 2.7.8.13). Catalysed by phospho-N-acetylmuramoyl-pentapeptide-transferase: mraY.
  MurAc(oyl-L-Ala-D-gamma-Glu-L-Lys-D-Ala-D-Ala)-diphospho-undecaprenol <=> Undecaprenyl-diphospho-N-acetylmuramoyl-(N-acetylglucosamine)-L-alanyl-gamma-D-glutamyl-L-lysyl-D-alanyl-D-alanine. MurAc(oyl-L-Ala-D-gamma-Glu-L-Lys-D-Ala-D-Ala)-diphospho-undecaprenol + UDP-N-acetyl-alpha-D-glucosamine <=> Undecaprenyl-diphospho-N-acetylmuramoyl-(N-acetylglucosamine)-L-alanyl-gamma-D-glutamyl-L-lysyl-D-alanyl-D-alanine + UDP (R05662, EC 2.4.1.227). Catalysed by UDP-N-acetylglucosamine--N-acetylmuramyl-(pentapeptide) pyrophosphoryl-undecaprenol N-acetylglucosamine transferase: murG.
  XTP <=> Xanthosine 5'-phosphate. XTP + H2O <=> Xanthosine 5'-phosphate + Diphosphate (R02720, EC 3.6.1.66). Catalysed by XTP/dITP diphosphohydrolase: syc0285_d.
  5-Hydroxyindoleacetaldehyde <=> Serotonin. Serotonin + H2O + Oxygen <=> 5-Hydroxyindoleacetaldehyde + Ammonia + Hydrogen peroxide (R02908, EC 1.4.3.4). Catalysed by monoamine oxidase: syc1144_c.
  Pantetheine <=> Pantetheine 4'-phosphate. ATP + Pantetheine <=> ADP + Pantetheine 4'-phosphate (R02971, EC 2.7.1.33). Catalysed by type III pantothenate kinase: syc2285_d.
  UDP-N-acetylmuramoyl-L-alanine <=> UDP-N-acetylmuramate. ATP + UDP-N-acetylmuramate + L-Alanine <=> ADP + Orthophosphate + UDP-N-acetylmuramoyl-L-alanine (R03193, EC 6.3.2.8). Catalysed by UDP-N-acetylmuramate--alanine ligase: murC (syc2350_d).
  4-Trimethylammoniobutanal <=> 4-Trimethylammoniobutanoate. 4-Trimethylammoniobutanal + NAD+ + H2O <=> 4-Trimethylammoniobutanoate + NADH + H+ (R03283, EC 1.2.1.3). Catalysed by aldehyde dehydrogenase (NAD+): syc1030_d.
  3'-AMP <=> Adenosine. 3'-AMP + H2O <=> Adenosine + Orthophosphate (R01562, EC 3.1.3.6). Catalysed by 5'/3'-nucleotidase: surE.
  3'-UMP <=> Uridine. 3'-UMP + H2O <=> Uridine + Orthophosphate (R01877, EC 3.1.3.6). Catalysed by 5'/3'-nucleotidase: surE.
  Cyanate <=> Carbamate. Cyanate + H+ + HCO3- <=> CO2 + Carbamate (R03546, EC 4.2.1.104). Catalysed by cyanate lyase: cynS (syc1989_d).
  Carbamate <=> Carbamoyl phosphate. ATP + Carbamate <=> ADP + Carbamoyl phosphate (R01395, EC 6.3.5.5). Catalysed by carbamoyl-phosphate synthase large subunit: pyrA; carbamoyl-phosphate synthase small subunit: carA.
  L-Selenocysteine <=> L-Alanine + Hydrogen selenide. L-Selenocysteine + Reduced acceptor <=> Hydrogen selenide + L-Alanine + Acceptor (R03599, EC 4.4.1.16). Catalysed by cysteine desulfurase / selenocysteine lyase: nifS (syc2353_c).
  Aminoacetone <=> Methylglyoxal. Aminoacetone + H2O + Oxygen <=> Methylglyoxal + Ammonia + Hydrogen peroxide (R02529, EC 1.4.3.4). Catalysed by monoamine oxidase: syc1144_c.
  Glutaminyl-tRNA <=> L-Glutamyl-tRNA(Gln). Glutaminyl-tRNA + L-Glutamate + Orthophosphate + ADP <=> L-Glutamyl-tRNA(Gln) + L-Glutamine + ATP + H2O (R03905, EC 6.3.5.7). Catalysed by aspartyl-tRNA(Asn)/glutamyl-tRNA(Gln) amidotransferase subunit A: gatA (syc1975_d); aspartyl-tRNA(Asn)/glutamyl-tRNA(Gln) amidotransferase subunit B: gatB (syc1386_c); aspartyl-tRNA(Asn)/glutamyl-tRNA(Gln) amidotransferase subunit C: gatC (syc1780_c).
  3'-CMP <=> Cytidine. 3'-CMP + H2O <=> Cytidine + Orthophosphate (R02370, EC 3.1.3.6). Catalysed by 5'/3'-nucleotidase: surE.
  5-Hydroxyindoleacetaldehyde <=> 5-Hydroxyindoleacetate. 5-Hydroxyindoleacetaldehyde + NAD+ + H2O <=> 5-Hydroxyindoleacetate + H+ + NADH (R04903, EC 1.2.1.3). Catalysed by aldehyde dehydrogenase (NAD+): syc1030_d.
  5-Hydroxykynurenamine <=> 4,6-Dihydroxyquinoline. 5-Hydroxykynurenamine + H2O + Oxygen <=> 4,6-Dihydroxyquinoline + Ammonia + Hydrogen peroxide + H2O (R04908, EC 1.4.3.4). Catalysed by monoamine oxidase: syc1144_c.
  Selenohomocysteine <=> L-Selenomethionine. Selenohomocysteine + 5-Methyltetrahydropteroyltri-L-glutamate <=> L-Selenomethionine + Tetrahydropteroyltri-L-glutamate (R09365, EC 2.1.1.13). Catalysed by 5-methyltetrahydrofolate--homocysteine methyltransferase: metH.
  L-Selenomethionine <=> Selenomethionyl-tRNA(Met). ATP + L-Selenomethionine + tRNA(Met) <=> AMP + Diphosphate + Selenomethionyl-tRNA(Met) (R04773, EC 6.1.1.10). Catalysed by methionyl-tRNA synthetase: metS (syc0408_c).
  Guanosine 3'-phosphate <=> Guanosine. Guanosine 3'-phosphate + H2O <=> Guanosine + Orthophosphate (R02148, EC 3.1.3.6). Catalysed by 5'/3'-nucleotidase: surE.
  trans-3-Chloroacrylic acid <=> trans-3-Chloroallyl aldehyde. trans-3-Chloroallyl aldehyde + H2O <=> trans-3-Chloroacrylic acid + 2 H+ (R05237, EC 1.2.1.3). Catalysed by aldehyde dehydrogenase (NAD+): syc1030_d.
  trans-3-Chloroallyl aldehyde <=> trans-3-Chloro-2-propene-1-ol. trans-3-Chloro-2-propene-1-ol + NAD+ <=> trans-3-Chloroallyl aldehyde + NADH + H+ (R05233, EC 1.1.1.1). Catalysed by S-(hydroxymethyl)glutathione dehydrogenase / alcohol dehydrogenase: syc1059_d.
  cis-3-Chloroacrylic acid <=> cis-3-Chloroallyl aldehyde. cis-3-Chloroallyl aldehyde + H2O <=> cis-3-Chloroacrylic acid + 2 H+ (R05238, EC 1.2.1.3). Catalysed by aldehyde dehydrogenase (NAD+): syc1030_d.
  cis-3-Chloroallyl aldehyde <=> cis-3-Chloro-2-propene-1-ol. cis-3-Chloro-2-propene-1-ol + NAD+ <=> cis-3-Chloroallyl aldehyde + NADH + H+ (R05234, EC 1.1.1.1). Catalysed by S-(hydroxymethyl)glutathione dehydrogenase / alcohol dehydrogenase: syc1059_d.
  Chloroacetic acid <=> Chloroacetaldehyde. Chloroacetaldehyde + NAD+ + H2O <=> Chloroacetic acid + NADH + H+ (R05286, EC 1.2.1.3). Catalysed by aldehyde dehydrogenase (NAD+): syc1030_d.
  cis-2-Chloro-4-carboxymethylenebut-2-en-1,4-olide <=> 2-Chloromaleylacetate. cis-2-Chloro-4-carboxymethylenebut-2-en-1,4-olide + H2O <=> 2-Chloromaleylacetate (R05511, EC 3.1.1.45). Catalysed by carboxymethylenebutenolidase: syc0574_d, clcD.
  Cobalt-precorrin 3 <=> Cobalt-precorrin 4. Cobalt-precorrin 3 + S-Adenosyl-L-methionine <=> Cobalt-precorrin 4 + S-Adenosyl-L-homocysteine (R05809, EC 2.1.1.131). Catalysed by cobalt-precorrin 5A hydrolase / cobalt-factor III methyltransferase / precorrin-3B C17-methyltransferase: cobJ.
  (R)-Lipoate <=> Lipoyl-AMP. ATP + (R)-Lipoate <=> Diphosphate + Lipoyl-AMP (R07770, EC 6.3.1.20). Catalysed by lipoate---protein ligase: syc0144_d.
  4-Fluoromuconolactone <=> 2-Maleylacetate. 4-Fluoromuconolactone + H2O <=> 2-Maleylacetate + Hydrofluoric acid (R08121, EC 3.1.1.45). Catalysed by carboxymethylenebutenolidase: syc0574_d, clcD.
  Chlorophyll b <=> Chlorophyllide b. Chlorophyllide b + Phytyl diphosphate <=> Chlorophyll b + Diphosphate (R09067, EC 2.5.1.62). Catalysed by chlorophyll/bacteriochlorophyll a synthase: chlG.
  Linamarin <=> Acetone cyanohydrin. Linamarin + H2O <=> Acetone cyanohydrin + beta-D-Glucose (R10040, EC 3.2.1.21). Catalysed by beta-glucosidase: bgl.
  Propane-1,2-diol <=> Hydroxyacetone. Propane-1,2-diol + NAD+ <=> Hydroxyacetone + NADH + H+ (R10717, EC 1.1.1.6). Catalysed by glycerol dehydrogenase: gldA.
  (S)-2-Aminobutanoate <=> 2-Oxobutanoate. (S)-2-Aminobutanoate + 2-Oxoglutarate <=> 2-Oxobutanoate + L-Glutamate (R10991, EC 2.6.1.42). Catalysed by branched-chain amino acid aminotransferase: livE.
  gamma-L-Glutamyl-L-2-aminobutyrate <=> Ophthalmate. ATP + gamma-L-Glutamyl-L-2-aminobutyrate + Glycine <=> ADP + Orthophosphate + Ophthalmate (R10994, EC 6.3.2.3). Catalysed by glutathione synthase: gshB.
  (R)-Lipoate <=> Enzyme N6-(lipoyl)lysine. ATP + (R)-Lipoate + [Lipoyl-carrier protein]-L-lysine <=> Protein N6-(lipoyl)lysine + AMP + Diphosphate (R11143, EC 6.3.1.20). Catalysed by lipoate---protein ligase: syc0144_d.
  Acyl-[acyl-carrier protein] <=> Acyl phosphate. Acyl-[acyl-carrier protein] + Orthophosphate <=> Acyl phosphate + Acyl-carrier protein (R12240, EC 2.3.1.274). Catalysed by phosphate acyltransferase: plsX (syc0103_c).
  (R)-Lipoate <=> Lipoylprotein. ATP + (R)-Lipoate + Glycine cleavage system H <=> Lipoylprotein + AMP + Diphosphate (R12433, EC 6.3.1.20). Catalysed by lipoate---protein ligase: syc0144_d.
  Dihydrolipoate <=> Dihydrolipoyl-AMP. ATP + Dihydrolipoate <=> Dihydrolipoyl-AMP + Diphosphate (R12434). Catalysed by lipoate---protein ligase: syc0144_d.
  Daidzin <=> Daidzein. Daidzin + H2O <=> Daidzein + beta-D-Glucose (R13051, EC 3.2.1.21). Catalysed by beta-glucosidase: bgl.
  Acyl-[acyl-carrier protein] + Malonyl-[acyl-carrier protein] <=> 3-Oxoacyl-[acyl-carrier protein] + CO2 + Acyl-carrier protein (R02768, EC 2.3.1.179). Catalysed by 3-oxoacyl-[acyl-carrier-protein] synthase II: fabF.

## Other genes on the map
  ccoN (syc1309_d): cb-type cytochrome c oxidase subunit I [K00404; EC 7.1.1.9]
  apcA (syc1186_d): allophycocyanin alpha chain [K02092]
  apcB (syc1187_d): allophycocyanin beta subunit [K02093]
  apcC (syc1188_d): phycobilisome core component [K02094]
  apcD (syc1273_d): allophycocyanin alpha-B chain [K02095]
  apcE (syc1185_d): phycobilisome core-membrane linker polypeptide [K02096]
  apcF (syc1936_c): phycobilisome core component [K02097]
  atpI (syc1182_c): ATP synthase subunit a [K02108]
  atpF (syc1179_c): H+-transporting two-sector ATPase chain b [K02109]
  atpG (syc1180_c): ATP synthase subunit b' [K02109]
  atpH (syc1181_c): H+-transporting two-sector ATPase [K02110]
  atpA (syc1177_c): ATP synthase A subunit [K02111; EC 7.1.2.2, 7.2.2.1]
  atpB (syc1787_c): ATP synthase beta subunit [K02112; EC 7.1.2.2, 7.2.2.1]
  atpD (syc1178_c): ATP synthase d subunit [K02113]
  atpE (syc1786_c): ATP synthase epsilon subunit [K02114]
  atpC (syc1176_c): ATP synthase g subunit [K02115]
  ctaD (syc1507_c): cytochrome c oxidase subunit I [K02274; EC 7.1.1.9]
  ctaC (syc1508_c): cytochrome c oxidase subunit II [K02275; EC 7.1.1.9]
  ctaE (syc1506_c): cytochrome c oxidase subunit III [K02276; EC 7.1.1.9]
  cpcA (syc0495_c): phycocyanin alpha subunit [K02284]
  cpcA (syc0500_c): phycocyanin alpha subunit [K02284]
  cpcB (syc0496_c): phycocyanin beta subunit [K02285]
  cpcB (syc0501_c): phycocyanin beta subunit [K02285]
  cpcC (syc0498_c): phycobilisome rod linker polypeptide [K02286]
  cpcC (syc0499_c): phycobilisome rod linker polypeptide [K02286]
  cpcD (syc0497_c): phycocyanin linker protein 9K [K02287]
  cpcE (syc0494_c): phycobilisome maturation protein CpcE [K02288; EC 4.4.1.32]
  cpcF (syc0493_c): phycocyanin alpha-subunit phycocyanobilin lyase [K02289; EC 4.4.1.32]
  cpcG (syc2065_d): phycobilisome rod-core linker polypeptide [K02290]
  syc0446_d: glucosamine-6-phosphate isomerase 2 [K02564; EC 3.5.99.6]
  petA (syc0319_d): apocytochrome f component of cytochrome b6-f complex [K02634]
  petB (syc1771_c): cytochrome b6 [K02635]
  petD (syc1770_c): cytochrome b6-f complex subunit 4 [K02637]
  petE (syc0461_c): plastocyanin [K02638]
  petF (syc1175_c): ferredoxin petF-like protein [K02639]
  petF (syc1529_c): ferredoxin petF-like protein [K02639]
  petF (syc2484_c): ferredoxin petF-like protein [K02639]
  petH (syc0566_c): ferredoxin-NADP oxidoreductase [K02641; EC 1.18.1.2]
  petL (syc1391_c): petL-like protein [K02642]
  petM (syc1680_d): cytochrome b6-f complex subunit PetM [K02643]
  psaD (syc0543_c): photosystem I reaction center subunit II [K02692]
  psaE (syc0231_c): photosystem I subunit IV psaE [K02693]
  psaF (syc0300_d): photosystem I reaction center subunit III precursor [K02694]
  psaI (syc1760_d): photosystem I reaction center subunit VIII [K02696]
  psaJ (syc0301_d): Photosystem I reaction center subunit IX [K02697]
  psaK (syc0622_d): photosystem I reaction center subunit X [K02698]
  psaK (syc1109_d): photosystem I reaction center subunit X [K02698]
  psaL (syc1761_d): photosystem I reaction center subunit XI [K02699]
  psaM (syc2182_c): photosystem I reaction center subunit XII [K02700]
  psbB (syc0833_d): photosystem II core light harvesting protein [K02704]
  psbC (syc0872_c): photosystem II CP43 protein [K02705]
  psbE (syc0373_d): photosystem II PsbE protein [K02707]
  psbF (syc0374_d): photosystem II PsbF protein [K02708]
  psbH (syc1288_c): photosystem II PsbH protein [K02709]
  psbI (syc2386_c): photosystem II PsbI protein [K02710]
  psbJ (syc0376_d): photosystem II PsbJ protein [K02711]
  psbK (syc1062_c): photosystem II PsbK protein [K02712]
  psbL (syc0375_d): photosystem II PsbL protein [K02713]
  psbM (syc0831_c): photosystem II PsbM protein [K02714]
  psbO (syc1218_c): photosystem II PsbO protein [K02716]
  syc0509_c: hypothetical protein [K02717]
  psbT (syc0834_d): photosystem II PsbT protein [K02718]
  psbU (syc2213_d): photosystem II PsbU protein [K02719]
  psbV (syc2085_d): cytochrome c550 [K02720]
  psbX (syc2079_d): photosystem II PsbX protein [K02722]
  psbY (syc2133_c): photosystem II PsbY protein [K02723]
  syc1853_d: unknown protein [K02724]
  syc1037_d: penicillin-binding protein [K03587; EC 3.4.16.4]
  petN (syc1044_d): cytochrome b6-f complex subunit VIII [K03689]
  ndbC (syc1313_d): type 2 NADH dehydrogenase [K03885; EC 1.6.5.9]
  ndbA (syc1403_c): type 2 NADH dehydrogenase [K03885; EC 1.6.5.9]
  pbpA (syc0752_c): penicillin binding protein 1A [K05366; EC 2.4.99.28, 3.4.16.4]
  syc0943_d: penicillin-binding protein [K05515; EC 3.4.16.4]
  dacB (syc2160_c): probable D-alanyl-D-alanine carboxypeptidase [K07259; EC 3.4.16.4, 3.4.21.-]
  vanY (syc2418_c): putative carboxypeptidase [K07260; EC 3.4.17.14]
  psb27 (syc1170_c): photosystem II 11 kD protein [K08902]
  psbW (syc2411_c): photosystem II reaction center 13 kDa protein [K08903]
  psb28 (syc1626_d): photosystem II reaction center W protein [K08904]
  petJ (syc0089_d): cytochrome c553 [K08906]
  petJ (syc1274_d): cytochrome C6 soluble cytochrome f [K08906]
  petJ (syc1568_d): putative cytochrome C6-2 [K08906]

This pathway is Metabolic pathways - Synechococcus elongatus PCC6301.
KEGG pathway syc01100

## Modules complete in this genome
  Lysine biosynthesis, DAP aminotransferase pathway, aspartate => lysine (M00527)
  Valine/isoleucine biosynthesis, pyruvate => valine / 2-oxobutanoate => isoleucine (M00019)
  Cysteine biosynthesis, serine => cysteine (M00021)
  Tryptophan biosynthesis, chorismate => tryptophan (M00023)
  C10-C20 isoprenoid biosynthesis, bacteria (M00364)
  Ornithine biosynthesis, glutamate => ornithine (M00028)
  De novo purine biosynthesis, PRPP + glutamine => IMP (M00048)
  Adenine ribonucleotide biosynthesis, IMP => ADP,ATP (M00049)
  Guanine ribonucleotide biosynthesis, IMP => GDP,GTP (M00050)
  Pyrimidine ribonucleotide biosynthesis, UMP => UDP/UTP,CDP/CTP (M00052)
  beta-Oxidation, acyl-CoA synthesis (M00086)
  CMP-KDO biosynthesis, ribulose-5P => CMP-KDO (M00063)
  NAD(P)H:quinone oxidoreductase, chloroplasts and cyanobacteria (M00145)
  Citrate cycle, first carbon oxidation, oxaloacetate => 2-oxoglutarate (M00010)
  Glycolysis, core module involving three-carbon compounds (M00002)
  Pentose phosphate pathway (Pentose phosphate cycle) (M00004)
  PRPP biosynthesis, ribose-5P => PRPP (M00005)
  Pentose phosphate pathway, oxidative phase, glucose-6P => ribulose-5P (M00006)
  Glycolysis (Embden-Meyerhof pathway), glucose => pyruvate (M00001)
  NAD biosynthesis, aspartate => quinolinate => NAD (M00115)
  Pentose phosphate pathway, non-oxidative phase, fructose-6P => ribose-5P (M00007)
  Proline biosynthesis, glutamate => proline (M00015)
  Threonine biosynthesis, aspartate => homoserine => threonine (M00018)
  Coenzyme A biosynthesis, pantothenate => CoA (M00120)
  Heme biosynthesis, plants and bacteria, glutamate => heme (M00121)
  Biotin biosynthesis, pimeloyl-ACP/CoA => biotin (M00123)
  C5 isoprenoid biosynthesis, non-mevalonate pathway (M00096)
  Lycopene biosynthesis, geranylgeranyl-PP => lycopene (M00097)
  Assimilatory sulfate reduction, sulfate => H2S (M00176)
  Cytochrome c oxidase, prokaryotes (M00155)
  UDP-Glc biosynthesis, Glc => UDP-Glc (M00549)
  Glycine cleavage system (M00621)
  Assimilatory nitrate reduction, nitrate => ammonia (M00531)
  Pimeloyl-ACP biosynthesis, BioC-BioH pathway, malonyl-ACP => pimeloyl-ACP (M00572)
  F-type ATPase, prokaryotes and chloroplasts (M00157)
  Leucine biosynthesis, 2-oxoisovalerate => 2-oxoisocaproate (M00432)
  Fatty acid biosynthesis, initiation (M00082)
  Fatty acid biosynthesis, elongation (M00083)
  Photosystem II (M00161)
  Pyruvate oxidation, pyruvate => acetyl-CoA (M00307)
  Photosystem I (M00163)
  Reductive pentose phosphate cycle (Calvin cycle) (M00165)
  Arginine biosynthesis, ornithine => arginine (M00844)
  dTDP-L-Rha biosynthesis, Glc-1P => dTDP-L-Rha (M00793)
  Glycogen biosynthesis, glucose-1P => glycogen/starch (M00854)
  Lipoic acid biosynthesis, plants and bacteria, octanoyl-ACP => dihydrolipoyl-E2/H (M00881)
  UDP-GlcNAc biosynthesis, prokaryotes, Fru-6P => UDP-GlcNAc (M00909)
  UDP-MurNAc biosynthesis, Fru-6P => UDP-MurNAc (M00995)
  GDP-L-Fuc biosynthesis, GDP-Man => GDP-L-Fuc (M01016)
  PreQ1 biosynthesis, GTP => 7-Aminomethyl-7-deazaguanine (M00988)
  Sulfoquinovosyldiacylglycerol (SQDG) biosynthesis, glucose-1P => SQDG (M01048)
  GDP-D-Rha4N biosynthesis, Fru-6P => GDP-D-Rha4N (M01006)
  Zeaxanthin biosynthesis, lycopene => beta-carotene => zeaxanthin (M01045)
  GDP-Man biosynthesis, Fru-6P => GDP-Man (M01000)

## Related pathways
  Glycolysis / Gluconeogenesis; Citrate cycle (TCA cycle); Pentose phosphate pathway; Pentose and glucuronate interconversions; Fructose and mannose metabolism; Galactose metabolism; Ascorbate and aldarate metabolism; Fatty acid biosynthesis; Fatty acid degradation; Ubiquinone and other terpenoid-quinone biosynthesis; Oxidative phosphorylation; Photosynthesis; Photosynthesis - antenna proteins; Arginine biosynthesis; Purine metabolism; Pyrimidine metabolism; Alanine, aspartate and glutamate metabolism; Glycine, serine and threonine metabolism; Monobactam biosynthesis; Cysteine and methionine metabolism; Valine, leucine and isoleucine degradation; Valine, leucine and isoleucine biosynthesis; Lysine biosynthesis; Lysine degradation; Arginine and proline metabolism; Carbapenem biosynthesis; Histidine metabolism; Tyrosine metabolism; Phenylalanine metabolism; Chlorocyclohexane and chlorobenzene degradation; Fluorobenzoate degradation; Tryptophan metabolism; Phenylalanine, tyrosine and tryptophan biosynthesis; Novobiocin biosynthesis; beta-Alanine metabolism; Taurine and hypotaurine metabolism; Selenocompound metabolism; Cyanoamino acid metabolism; D-Amino acid metabolism; Glutathione metabolism; Starch and sucrose metabolism; Other glycan degradation; Amino sugar and nucleotide sugar metabolism; Streptomycin biosynthesis; Polyketide sugar unit biosynthesis; Acarbose and validamycin biosynthesis; Lipopolysaccharide biosynthesis; O-Antigen nucleotide sugar biosynthesis; O-Antigen repeat unit biosynthesis; Exopolysaccharide biosynthesis; Peptidoglycan biosynthesis; Teichoic acid biosynthesis; Glycerolipid metabolism; Inositol phosphate metabolism; Glycerophospholipid metabolism; Sphingolipid metabolism; Pyruvate metabolism; Toluene degradation; Chloroalkane and chloroalkene degradation; Naphthalene degradation; Aminobenzoate degradation; Glyoxylate and dicarboxylate metabolism; Nitrotoluene degradation; Propanoate metabolism; Butanoate metabolism; C5-Branched dibasic acid metabolism; One carbon pool by folate; Methane metabolism; Carbon fixation by Calvin cycle; Other carbon fixation pathways; Thiamine metabolism; Riboflavin metabolism; Vitamin B6 metabolism; Nicotinate and nicotinamide metabolism; Pantothenate and CoA biosynthesis; Biotin metabolism; Lipoic acid metabolism; Folate biosynthesis; Porphyrin metabolism; Terpenoid backbone biosynthesis; Carotenoid biosynthesis; Nitrogen metabolism; Sulfur metabolism; Degradation of flavonoids; Biosynthesis of various plant secondary metabolites
